One subsystem of AGORA2 Helicobacter pylori R037c, a genome-scale metabolic model of Helicobacter pylori R037c, version 2.01: 5 reactions and 7 genes.
Reactions are grouped by the subsystem they have in other AGORA2 strains.

reaction | equation | compartment | EC | gene rule | PMID
Acetate Coenzyme A Ligase (ADP-Forming) | ATP + Coenzyme A + Propionate -> ADP + hydrogenphosphate + Propanoyl-CoA | cytoplasm | 6.2.1.13 | unknown gene and (OUK_RS05355 or WP_001175439.1) | -
S 2 Methyl 3 oxopropanoyl CoA pyruvate carboxyltransferase | (S)-methylmalonyl-CoA(5-) + Pyruvate <-> Oxaloacetate + Propanoyl-CoA | cytoplasm | - | WP_001124555.1 or OUK_RS05170 | -
Malonyl CoA pyruvate carboxytransferase | Malonyl-CoA + Pyruvate <-> Acetyl-CoA + Oxaloacetate | cytoplasm | - | OUK_RS05170 or WP_001124555.1 | -
(S)-Methylmalonyl-CoA hydrolase | Water + (S)-methylmalonyl-CoA(5-) <-> Methylmalonate + Coenzyme A + proton | cytoplasm | - | OUK_RS07745 | -
3-Oxopropanoate:NADP+ oxidoreductase (decarboxylating, CoA-acetylating) | Coenzyme A + 3-oxopropanoate + Nicotinamide adenine dinucleotide phosphate <-> proton + Malonyl-CoA + Nicotinamide adenine dinucleotide phosphate - reduced | cytoplasm | - | WP_000860943.1 or OUK_RS09055 | -

Genes: OUK_RS05355, WP_001175439.1, OUK_RS05170, WP_001124555.1, OUK_RS07745, WP_000860943.1, OUK_RS09055

Subsystem: Propanoate metabolism